Cardiolipin Biosynthesis CL(13:0/i-14:0/i-17:0/i-17:0) (SMP0272070)

Organism: Mus musculus
Category: Metabolite Pathway / Metabolic

Description:
Cardiolipin (CL) is an important component of the inner mitochondrial membrane where it constitutes about 20% of the total lipid composition. It is essential for the optimal function of numerous enzymes that are involved in mitochondrial energy metabolism (Wikipedia). Cardiolipin biosynthesis occurs mainly in the mitochondria, but there also exists an alternative synthesis route for CDP-diacylglycerol that takes place in the endoplasmic reticulum. This second route may supplement this pathway. All membrane-localized enzymes are coloured dark green in the image. First, dihydroxyacetone phosphate (or glycerone phosphate) from glycolysis is used by the cytosolic enzyme glycerol-3-phosphate dehydrogenase [NAD(+)] to synthesize sn-glycerol 3-phosphate. Second, the mitochondrial outer membrane enzyme glycerol-3-phosphate acyltransferase esterifies an acyl-group to the sn-1 position of sn-glycerol 3-phosphate to form 1-acyl-sn-glycerol 3-phosphate (lysophosphatidic acid or LPA). Third, the enzyme 1-acyl-sn-glycerol-3-phosphate acyltransferase converts LPA into phosphatidic acid (PA or 1,2-diacyl-sn-glycerol 3-phosphate) by esterifying an acyl-group to the sn-2 position of the glycerol backbone. PA is then transferred to the inner mitochondrial membrane to continue cardiolipin synthesis. Fourth, magnesium-dependent phosphatidate cytidylyltransferase catalyzes the conversion of PA into CDP-diacylglycerol. Fifth, CDP-diacylglycerol--glycerol-3-phosphate 3-phosphatidyltransferase synthesizes phosphatidylglycerophosphate (PGP). Sixth, phosphatidylglycerophosphatase and protein-tyrosine phosphatase dephosphorylates PGP to form phosphatidylglycerol (PG). Last, cardiolipin synthase catalyzes the synthesis of cardiolipin by transferring a phosphatidyl group from a second CDP-diacylglycerol to PG. It requires a divalent metal cation cofactor.

References:
PMID 3027100, PMID 3755721, PMID 3015943, PMID 1721057, PMID 16682971, PMID 16141072